16bestgem Ectocarpus sp7: L-lysine biosynthesis VI
Organism: Ectocarpus
7 reactions and 21 genes.

1. L-Aspartate-4-semialdehyde:NADP+ oxidoreductase (phosphorylating) (ASPARTATE-SEMIALDEHYDE-DEHYDROGENASE-RXN)
   L-aspartate 4-semialdehyde + phosphate + NADP+ ⇌ L-aspartyl-4-phosphate + NADPH + H+  (cytosol)
   Genes: Ec_01_007470_1

2. ATP:L-aspartate 4-phosphotransferase (ASPARTATEKIN-RXN)
   L-aspartate + ATP → L-aspartyl-4-phosphate + ADP  (cytosol)
   Genes: (Ec_12_000300_1) or (Ec_11_000830_1) or (Ec_13_002530_1) or (Ec_12_000300_3 and Ec_12_000300_1) or (Ec_01_005000_1 and Ec_11_004120_1)

3. LL-2,6-Diaminoheptanedioate 2-epimerase (DIAMINOPIMEPIM-RXN)
   L,L-diaminopimelate ⇌ meso-diaminopimelate  (cytosol)
   Genes: Ec_06_009100_1

4. meso-2,6-Diaminoheptanedioate carboxy-lyase (DIAMINOPIMDECARB-RXN)
   meso-diaminopimelate + H+ → L-lysine + CO2  (cytosol)
   Genes: (Ec_09_002360_1 and Ec_09_002420_1 and Ec_09_002360_2) or (Ec_09_002360_1 and Ec_09_002420_1 and Ec_09_002350_1 and Ec_09_002410_1 and Ec_09_002360_2) or (Ec_01_000060_1)

5. L-Aspartate-4-semialdehyde hydro-lyase (adding pyruvate and (DIHYDRODIPICSYN-RXN)
   pyruvate + L-aspartate 4-semialdehyde → (2S,4S)-4-hydroxy-2,3,4,5-tetrahydrodipicolinate + H2O + H+  (cytosol)
   Genes: (Ec_16_004280_1) or (Ec_24_003100_1 and Ec_24_003100_3) or (Ec_24_003100_4 and Ec_24_003100_1 and Ec_24_003100_3) or (Ec_00_003330_1)

6. RXN-14014
   (2S,4S)-4-hydroxy-2,3,4,5-tetrahydrodipicolinate + NAD(P)H + H+ → (S)-2,3,4,5-tetrahydrodipicolinate + NAD(P)+ + H2O  (cytosol)
   Genes: Ec_15_000750_1

7. LL-2,6-diaminoheptanedioate:2-oxoglutarate aminotransferase (RXN-7737)
   L,L-diaminopimelate + 2-oxoglutarate ⇌ (S)-2,3,4,5-tetrahydrodipicolinate + L-glutamate + H2O + H+  (cytosol)
   Genes: Ec_14_005830_1